One subsystem of B_wexlerae (DriesClose/Validation-PaRMMoSaHN), a genome-scale metabolic model of an organism or community that the file does not name: 8 reactions and 2 genes.

- H2O + Acetyl-CoA + Oxaloacetate → H+ + CoA + Citrate in the cytosol. acetyl-CoA:oxaloacetate C-acetyltransferase (thioester-hydrolysing) (EC 2.3.3.3, 2.3.3.16, 2.3.3.1, 4.1.3.7), encoded by KMAKEL_18010.
- Citrate ⇌ Isocitrate in the cytosol. citrate hydroxymutase (EC 4.2.1.3, 4.2.1.4), encoded by KMAKEL_11535.
- Isocitrate ⇌ H2O + cis-Aconitate in the cytosol. isocitrate hydro-lyase (cis-aconitate-forming) (EC 4.2.1.3, 4.2.1.4), encoded by KMAKEL_11535.
- Citrate ⇌ H2O + cis-Aconitate in the cytosol. citrate hydro-lyase (cis-aconitate-forming) (EC 4.2.1.3, 4.2.1.4), encoded by KMAKEL_11535.
- D-threo-Isocitric acid ⇌ H2O + cis-Aconitate in the cytosol. isocitrate hydro-lyase (cis-aconitate-forming) (EC 4.2.1.3, 4.2.1.4), encoded by KMAKEL_11535.
- D-erythro-Isocitric acid ⇌ H2O + cis-Aconitate in the cytosol. isocitrate hydro-lyase (cis-aconitate-forming) (EC 4.2.1.3, 4.2.1.4), encoded by KMAKEL_11535.
- Citrate ⇌ D-threo-Isocitric acid in the cytosol. citrate hydroxymutase (EC 4.2.1.3, 4.2.1.4), encoded by KMAKEL_11535.
- Citrate ⇌ D-erythro-Isocitric acid in the cytosol. citrate hydroxymutase (EC 4.2.1.3, 4.2.1.4), encoded by KMAKEL_11535.

Genes: KMAKEL_18010, KMAKEL_11535

Subsystem: glyoxylate cycle